(S)-lactate fermentation to propanoate, acetate and hydrogen in an organism or community that the file does not name
Subsystem of output_orthofinder_from_LF82 (PaulineGHG/aucomana), a genome-scale metabolic model of an organism or community that the file does not name. It holds 7 reactions and 20 genes.

1. acetate kinase (ACETATEKIN-RXN)
   ATP + acetate ⇌ ADP + acetyl phosphate  (cytosol)
   Genes: (UTI89_C2579) or (UTI89_C3550)

2. Phosphate acetyltransferase (PHOSACETYLTRANS-RXN)
   phosphate + acetyl-CoA ⇌ acetyl phosphate + CoA  (cytosol)
   Genes: UTI89_C2581

3. Formate hydrogenlyase (FHLMULTI-RXN)
   H+ + formate → CO2 + H2  (cytosol)
   Genes: (UTI89_C3086) or (UTI89_C3082) or (UTI89_C3087) or (UTI89_C3083) or (UTI89_C3085) or (UTI89_C3084)

4. Fumarate hydratase class II (FUMHYDR-RXN)
   (S)-malate ⇌ H2O + fumarate  (cytosol)
   Genes: (UTI89_C4715) or (UTI89_C1799) or (UTI89_C1800)

5. Fumarate reductase (R601-RXN)
   a menaquinol + fumarate ⇌ a menaquinone + succinate  (cytosol)
   Genes: (UTI89_C4751) or (UTI89_C4753) or (UTI89_C4752) or (UTI89_C4754)

6. Malate dehydrogenase (MALATE-DEH-RXN)
   (S)-malate + NAD+ ⇌ oxaloacetate + NADH + H+  (cytosol)
   Genes: UTI89_C3667

7. Formate acetyltransferase 2 (PYRUVFORMLY-RXN)
   formate + acetyl-CoA ⇌ pyruvate + CoA  (cytosol)
   Genes: (UTI89_C0826) or (UTI89_C0974) or (UTI89_C4542)